output_orthofinder_from_IAI1 (PaulineGHG/aucomana): inosine-5'-phosphate biosynthesis III
Organism: an organism or community that the file does not name
5 reactions and 5 genes.

1. fused IMP cyclohydrolase; phosphoribosylaminoimidazolecarboxamide formyltransferase (IMPCYCLOHYDROLASE-RXN)
   IMP + H2O <=> 5-formamido-1-(5-phospho-D-ribosyl)-imidazole-4-carboxamide  (cytosol)
   Genes: UTI89_C3814

2. N5-carboxyaminoimidazole ribonucleotide synthase (RXN0-742)
   5-amino-1-(5-phospho-β-D-ribosyl)imidazole + ATP + hydrogencarbonate => 2 H+ + N5-carboxyaminoimidazole ribonucleotide + ADP + phosphate  (cytosol)
   Genes: UTI89_C0550

3. N5-carboxyaminoimidazole ribonucleotide mutase (RXN0-743)
   N5-carboxyaminoimidazole ribonucleotide => 5-amino-1-(5-phospho-D-ribosyl)imidazole-4-carboxylate  (cytosol)
   Genes: UTI89_C0551

4. phosphoribosylaminoimidazole-succinocarboxamide synthetase (SAICARSYN-RXN)
   ATP + L-aspartate + 5-amino-1-(5-phospho-D-ribosyl)imidazole-4-carboxylate => H+ + ADP + phosphate + 5'-phosphoribosyl-4-(N-succinocarboxamide)-5-aminoimidazole  (cytosol)
   Genes: UTI89_C2803

5. adenylosuccinate lyase (AICARSYN-RXN)
   5'-phosphoribosyl-4-(N-succinocarboxamide)-5-aminoimidazole <=> 5-amino-1-(5-phospho-D-ribosyl)imidazole-4-carboxamide + fumarate  (cytosol)
   Genes: UTI89_C1260